Histidine metabolism in Escherichia coli str. K-12 substr. MG1655
Subsystem of iML1515_NMN_heterolactic_anaerobic (SystemsBioinformatics/CatProductsAnalysis), a genome-scale metabolic model of Escherichia coli str. K-12 substr. MG1655. It holds 10 reactions and 9 genes.
The model file names no subsystems; reactions are grouped by the subsystem or pathway that their identifiers have in BiGG, VMH, KEGG or MetaCyc, so a group may be only a fragment of its pathway.

- ATP + Alpha-D-Ribose 5-phosphate ⇌ AMP + H+ + 5-Phospho-alpha-D-ribose 1-diphosphate in the cytosol. Phosphoribosylpyrophosphate synthetase (EC 2.7.6.1), encoded by prs [b1207]. MetaNetX MNXR103215.
- ATP + 5-Phospho-alpha-D-ribose 1-diphosphate → Diphosphate + 1-(5-Phosphoribosyl)-ATP in the cytosol. ATP phosphoribosyltransferase (EC 2.4.2.17), encoded by hisG [b2019]. Rhea 18476, 18475; KEGG R01071; MetaNetX MNXR96132.
- H2O + 1-(5-Phosphoribosyl)-ATP → H+ + Diphosphate + 1-(5-Phosphoribosyl)-AMP in the cytosol. Phosphoribosyl-ATP pyrophosphatase (EC 3.6.1.31), encoded by hisI [b2026]. Rhea 22829, 22828; KEGG R04035; MetaNetX MNXR103155.
- H2O + 1-(5-Phosphoribosyl)-AMP → 1-(5-Phosphoribosyl)-5-[(5-phosphoribosylamino)methylideneamino]imidazole-4-carboxamide in the cytosol. Phosphoribosyl-AMP cyclohydrolase (EC 3.5.4.19), encoded by hisI [b2026]. Rhea 20049, 20050; KEGG R04037; MetaNetX MNXR103154.
- 1-(5-Phosphoribosyl)-5-[(5-phosphoribosylamino)methylideneamino]imidazole-4-carboxamide ⇌ 5-[(5-phospho-1-deoxyribulos-1-ylamino)methylideneamino]-1-(5-phosphoribosyl)imidazole-4-carboxamide in the cytosol. 1-(5-phosphoribosyl)-5-[(5-phosphoribosylamino)methylideneamino)imidazole-4-carboxamide isomerase (EC 5.3.1.16), encoded by hisA [b2024]. Rhea 15471, 15472; KEGG R04640; MetaNetX MNXR103169.
- L-Glutamine + 5-[(5-phospho-1-deoxyribulos-1-ylamino)methylideneamino]-1-(5-phosphoribosyl)imidazole-4-carboxamide → 5-Amino-1-(5-Phospho-D-ribosyl)imidazole-4-carboxamide + D-erythro-1-(Imidazol-4-yl)glycerol 3-phosphate + L-Glutamate + H+ in the cytosol. Imidazole-glycerol-3-phosphate synthase (EC 4.1.3.-, 2.4.2.-), encoded by hisH [b2023] and hisF [b2025]. Rhea 24796, 24794; KEGG R04558; MetaNetX MNXR100811.
- D-erythro-1-(Imidazol-4-yl)glycerol 3-phosphate → H2O + 3-(Imidazol-4-yl)-2-oxopropyl phosphate in the cytosol. Imidazoleglycerol-phosphate dehydratase (EC 4.2.1.19), encoded by hisB [b2022]. Rhea 11041, 11043; KEGG R03457; MetaNetX MNXR100813.
- L-Glutamate + 3-(Imidazol-4-yl)-2-oxopropyl phosphate → 2-Oxoglutarate + L-Histidinol phosphate in the cytosol. Histidinol-phosphate transaminase (EC 2.6.1.9), encoded by hisC [b2021]. Rhea 23747, 23745; KEGG R03243; MetaNetX MNXR95852.
- H2O + L-Histidinol phosphate → L-Histidinol + Phosphate in the cytosol. Histidinol-phosphatase (EC 3.1.3.15), encoded by hisB [b2022]. Rhea 14466, 14467; KEGG R03013; MetaNetX MNXR100642.
- H2O + L-Histidinol + 2 NAD+ → 3 H+ + L-Histidine + 2 NADH in the cytosol. Histidinol dehydrogenase (EC 1.1.1.23), encoded by hisD [b2020]. Rhea 20641, 20642; KEGG R01158; MetaNetX MNXR100587.

Genes: hisG, hisD, hisB, prs, hisI, hisA, hisC, hisH, hisF